# Aminoacyl-tRNA biosynthesis - Shewanella sp. YLB-09
KEGG pathway shey00970
Organism: Shewanella sp. YLB-09 (Prokaryotes > Bacteria > other Gammaproteobacteria > Shewanella)
The steps and any description are KEGG's general ones. This genome's genes are matched to them by orthology.
Only part of this genome's gene assignments is listed here.
Class: Genetic Information Processing > Translation

Reactions:
L-Arginine => L-Arginyl-tRNA(Arg). ATP + L-Arginine + tRNA(Arg) <=> AMP + Diphosphate + L-Arginyl-tRNA(Arg) (R03646, EC 6.1.1.19). Catalysed by arginyl-tRNA synthetase: argS (FS418_24340).
L-Asparagine => L-Asparaginyl-tRNA(Asn). ATP + L-Asparagine + tRNA(Asn) <=> AMP + Diphosphate + L-Asparaginyl-tRNA(Asn) (R03648, EC 6.1.1.22). Catalysed by asparaginyl-tRNA synthetase: asnS (FS418_14425).
L-Cysteine => L-Cysteinyl-tRNA(Cys). ATP + L-Cysteine + tRNA(Cys) <=> AMP + Diphosphate + L-Cysteinyl-tRNA(Cys) (R03650, EC 6.1.1.16). Catalysed by cysteinyl-tRNA synthetase: FS418_09150.
L-Glutamine => Glutaminyl-tRNA. ATP + L-Glutamine + tRNA(Gln) <=> AMP + Diphosphate + Glutaminyl-tRNA (R03652, EC 6.1.1.18). Catalysed by glutaminyl-tRNA synthetase: glnS (FS418_09125).
Glycine => Glycyl-tRNA(Gly). ATP + Glycine + tRNA(Gly) <=> AMP + Diphosphate + Glycyl-tRNA(Gly) (R03654, EC 6.1.1.14). Catalysed by glycyl-tRNA synthetase alpha chain: glyQ (FS418_00055); glycyl-tRNA synthetase beta chain: glyS (FS418_00050).
L-Isoleucine => L-Isoleucyl-tRNA(Ile). ATP + L-Isoleucine + tRNA(Ile) <=> AMP + Diphosphate + L-Isoleucyl-tRNA(Ile) (R03656, EC 6.1.1.5). Catalysed by isoleucyl-tRNA synthetase: ileS (FS418_07750).
L-Leucine => L-Leucyl-tRNA. ATP + L-Leucine + tRNA(Leu) <=> AMP + Diphosphate + L-Leucyl-tRNA (R03657, EC 6.1.1.4). Catalysed by leucyl-tRNA synthetase: leuS (FS418_20695).
L-Lysine => L-Lysyl-tRNA. ATP + L-Lysine + tRNA(Lys) <=> AMP + Diphosphate + L-Lysyl-tRNA (R03658, EC 6.1.1.6). Catalysed by lysyl-tRNA synthetase, class II: lysS (FS418_05750).
L-Phenylalanine => L-Phenylalanyl-tRNA(Phe). ATP + L-Phenylalanine + tRNA(Phe) <=> AMP + Diphosphate + L-Phenylalanyl-tRNA(Phe) (R03660, EC 6.1.1.20). Catalysed by phenylalanyl-tRNA synthetase alpha chain: pheS (FS418_11850); phenylalanyl-tRNA synthetase beta chain: pheT (FS418_11855).
L-Proline => L-Prolyl-tRNA(Pro). ATP + L-Proline + tRNA(Pro) <=> AMP + Diphosphate + L-Prolyl-tRNA(Pro) (R03661, EC 6.1.1.15). Catalysed by prolyl-tRNA synthetase: FS418_18565.
L-Serine => L-Seryl-tRNA(Ser). ATP + L-Serine + tRNA(Ser) <=> AMP + Diphosphate + L-Seryl-tRNA(Ser) (R03662, EC 6.1.1.11). Catalysed by seryl-tRNA synthetase: serS (FS418_13365).
L-Threonine => L-Threonyl-tRNA(Thr). ATP + L-Threonine + tRNA(Thr) <=> AMP + Diphosphate + L-Threonyl-tRNA(Thr) (R03663, EC 6.1.1.3). Catalysed by threonyl-tRNA synthetase: thrS (FS418_13310).
L-Tryptophan => L-Tryptophanyl-tRNA(Trp). ATP + L-Tryptophan + tRNA(Trp) <=> AMP + Diphosphate + L-Tryptophanyl-tRNA(Trp) (R03664, EC 6.1.1.2). Catalysed by tryptophanyl-tRNA synthetase: trpS (FS418_24965).
L-Aspartate => L-Aspartyl-tRNA(Asp). tRNA(Asp) + L-Aspartate + ATP <=> L-Aspartyl-tRNA(Asp) + Diphosphate + AMP (R05577, EC 6.1.1.12). Catalysed by aspartyl-tRNA synthetase: aspS (FS418_12610).
L-Glutamate => L-Glutamyl-tRNA(Glu). tRNA(Glu) + L-Glutamate + ATP <=> L-Glutamyl-tRNA(Glu) + Diphosphate + AMP (R05578, EC 6.1.1.17). Catalysed by glutamyl-tRNA synthetase: gltX (FS418_16980).
L-Serine => L-Seryl-tRNA(Sec). ATP + L-Serine + tRNA(Sec) <=> AMP + Diphosphate + L-Seryl-tRNA(Sec) (R08218, EC 6.1.1.11). Catalysed by seryl-tRNA synthetase: serS.

Other genes on the map:
FS418_19570: tRNA-Arg [K14219]
FS418_12455: tRNA-Asp [K14221]
